One subsystem of Parabacteroides merdae ATCC 43184 (cgj-tang/MAMBO_MCMC_run), a genome-scale metabolic model of Parabacteroides merdae ATCC 43184: 54 reactions and 70 genes.
The model file names no subsystems; reactions are grouped by the subsystem or pathway that their identifiers have in BiGG, VMH, KEGG or MetaCyc, so a group may be only a fragment of its pathway.

1. S-Propane-1,2-diol facilitated transport
   (S)-propane-1,2-diol [extracellular] <-> (S)-propane-1,2-diol [cytosol]

2. lacaldehyde reductase (S-propane-1,2-diol forming), EC 1.1.1.77
   H+ + (S)-lactaldehyde + NADH <-> (S)-propane-1,2-diol + NAD+  (cytosol)

3. 2-Inosose dehydratase, EC 4.2.1.44
   2-Inosose -> D-2,3-Diketo 4-deoxy-epi-inositol + H2O  (cytosol)
   Genes: 0000000.0.peg.3064 [g3]

4. arabinose-5-phosphate isomerase, EC 5.3.1.13
   D-ribulose 5-phosphate(2-) <-> D-Arabinose 5-phosphate  (cytosol)
   Genes: 0000000.0.peg.243 [g20]

5. N-Acetylneuraminate lyase, EC 4.1.3.3
   N-acetylneuraminate -> N-acetyl-D-mannosamine + pyruvate  (cytosol)
   Genes: 0000000.0.peg.284 [g36]

6. adenosine hydrolase, EC 3.2.2.8
   Adenosine + H2O -> Adenine + D-ribose  (cytosol)
   Genes: 0000000.0.peg.2346 [g55]

7. ribokinase, EC 2.7.1.15
   ATP + D-ribose -> ADP + H+ + alpha-D-Ribose 5-phosphate  (cytosol)
   Genes: 0000000.0.peg.1355 [g228] or 0000000.0.peg.1677 [g229] or 0000000.0.peg.2345 [g230]

8. phosphopentomutase, EC 5.4.2.7
   alpha-D-Ribose 1-phosphate <-> alpha-D-Ribose 5-phosphate  (cytosol)

9. N-acetylglucosamine-6-phosphate deacetylase, EC 3.5.1.25
   N-acetyl-D-glucosamine 6-phosphate(2-) + H2O -> acetate + D-Glucosamine 6-phosphate  (cytosol)
   Genes: 0000000.0.peg.3334 [g66] and 0000000.0.peg.3335 [g67]

10. glucosamine-6-phosphate deaminase, EC 3.5.99.6
   D-Glucosamine 6-phosphate + H2O -> D-Fructose 6-phosphate + Ammonium  (cytosol)
   Genes: 0000000.0.peg.1695 [g279] or 0000000.0.peg.3333 [g280]

11. mannose-6-phosphate isomerase, EC 5.3.1.8
   D-Mannose 6-phosphate <-> D-Fructose 6-phosphate  (cytosol)
   Genes: 0000000.0.peg.2919 [g415]

12. alcohol dehydrogenase (methanol), EC 1.1.1.1
   methanol + NAD+ <-> formaldehyde + H+ + NADH  (cytosol)

13. altronate hydrolase, EC 4.2.1.7
   D-Altronate -> 2-Dehydro-3-deoxy-D-gluconate + H2O  (cytosol)
   Genes: 0000000.0.peg.222 [g95]

14. 2-dehydro-3-deoxygluconokinase, EC 2.7.1.178, 2.7.1.45
   2-Dehydro-3-deoxy-D-gluconate + ATP -> 2-Dehydro-3-deoxy-D-gluconate 6-phosphate + ADP + H+  (cytosol)
   Genes: 411477.4.peg.163 [g198]

15. Amylomaltase (maltotriose), EC 2.4.1.25
   Maltose + maltotriose -> D-glucose + Maltotetraose  (cytosol)
   Genes: 0000000.0.peg.1527 [g96]

16. xylose isomerase, EC 5.3.1.5
   D-glucose <-> D-Fructose  (cytosol)
   Genes: 0000000.0.peg.829 [g653]

17. hexokinase (D-fructose:ATP), EC 2.7.1.1
   ATP + D-Fructose -> ADP + D-Fructose 6-phosphate + H+  (cytosol)
   Genes: 0000000.0.peg.244 [g340] or 0000000.0.peg.2899 [g341] or 0000000.0.peg.79 [g342]

18. Amylomaltase (maltotetraose), EC 2.4.1.25
   Maltose + Maltotetraose -> D-glucose + maltopentaose  (cytosol)
   Genes: 0000000.0.peg.1527 [g96]

19. Amylomaltase (maltopentaose), EC 2.4.1.25
   Maltose + maltopentaose -> D-glucose + Maltohexaose  (cytosol)
   Genes: 0000000.0.peg.1527 [g96]

20. Amylomaltase (maltohexaose), EC 2.4.1.25
   Maltose + Maltohexaose -> D-glucose + maltoheptaose  (cytosol)
   Genes: 0000000.0.peg.1527 [g96]

21. Deoxyribokinase, EC 2.7.1.15
   ATP + 2-deoxy-D-ribose -> 2-deoxy-D-ribose 5-phosphate(2-) + ADP + H+  (cytosol)
   Genes: 0000000.0.peg.1355 [g228] or 0000000.0.peg.1677 [g229] or 0000000.0.peg.2345 [g230]

22. beta-fructofuranosidase, EC 3.2.1.26
   H2O + Sucrose 6-phosphate -> D-Fructose + D-Glucose 6-phosphate  (cytosol)
   Genes: 0000000.0.peg.80 [g263]

23. phosphoglucomutase, EC 5.4.2.2
   D-Glucose 1-phosphate <-> D-Glucose 6-phosphate  (cytosol)
   Genes: 0000000.0.peg.1075 [g502]

24. a-galactosidase (melibiose), EC 3.2.1.22
   H2O + Melibiose -> D-Galactose + D-glucose  (cytosol)
   Genes: 0000000.0.peg.1894 [g285]

25. glycerol kinase, EC 2.1.4.1
   ATP + Glycerol -> ADP + Glycerol 3-phosphate + H+  (cytosol)
   Genes: 0000000.0.peg.770 [g324]

26. glycerol-3-phosphate dehydrogenase (NADP), EC 1.1.1.94
   Glycerol 3-phosphate + NADP+ <-> Dihydroxyacetone phosphate + H+ + NADPH  (cytosol)
   Genes: 0000000.0.peg.2878 [g276]

27. alkaline phosphatase, EC 3.1.3.1
   Dihydroxyacetone phosphate + H2O -> glycerone + phosphate  (cytosol)
   Genes: 0000000.0.peg.1237 [g16] or 0000000.0.peg.191 [g17] or 0000000.0.peg.2083 [g18]

28. Rhamnulose-1-phosphate aldolase, EC 4.1.2.19
   L-Rhamnulose 1-phosphate <-> Dihydroxyacetone phosphate + (S)-lactaldehyde  (cytosol)
   Genes: 0000000.0.peg.1999 [g562]

29. lactaldehyde dehydrogenase, EC 1.2.1.21
   H2O + (S)-lactaldehyde + NAD+ -> 2 H+ + (S)-lactate + NADH  (cytosol)
   Genes: 0000000.0.peg.3623 [g292]

30. glucuronate isomerase (D-glucuronate), EC 5.3.1.12
   D-glucuronate <-> D-Fructuronate  (cytosol)
   Genes: 0000000.0.peg.165 [g337]

31. Mannonate oxidoreductase, EC 1.1.1.57
   D-Mannonate + NAD+ <-> D-Fructuronate + H+ + NADH  (cytosol)
   Genes: 0000000.0.peg.3142 [g416]

32. glucuronate isomerase (D-galacturonate), EC 5.3.1.12
   D-Galacturonate <-> D-Tagaturonate  (cytosol)
   Genes: 0000000.0.peg.165 [g337]

33. tagaturonate reductase, EC 1.1.1.58
   D-Altronate + NAD+ <-> H+ + NADH + D-Tagaturonate  (cytosol)
   Genes: 0000000.0.peg.221 [g590]

34. hexokinase (D-mannose:ATP), EC 2.7.1.7
   ATP + D-Mannose -> ADP + H+ + D-Mannose 6-phosphate  (cytosol)

35. phosphomannomutase, EC 5.4.2.8
   D-Mannose 1-phosphate <-> D-Mannose 6-phosphate  (cytosol)
   Genes: 0000000.0.peg.2286 [g517]

36. hydroxypyruvate isomerase, EC 5.3.1.22
   3-hydroxypyruvate <-> 2-Hydroxy-3-oxopropanoate  (cytosol)
   Genes: 0000000.0.peg.2665 [g355]

37. b-galactosidase, EC 3.2.1.23
   H2O + Lactose -> D-Galactose + D-glucose  (cytosol)
   Genes: 0000000.0.peg.1217 [g385] or 0000000.0.peg.1239 [g386] or (0000000.0.peg.1662 [g387] and 0000000.0.peg.3345 [g388]) or (0000000.0.peg.1719 [g389] and 0000000.0.peg.258 [g390] and 0000000.0.peg.264 [g391] and 0000000.0.peg.3404 [g392] and 0000000.0.peg.3405 [g393]) or 0000000.0.peg.192 [g394] or 0000000.0.peg.215 [g395] or 0000000.0.peg.2196 [g396] or 0000000.0.peg.2412 [g397] or 0000000.0.peg.252 [g398] or 0000000.0.peg.2916 [g399] or 0000000.0.peg.3108 [g400] or 0000000.0.peg.3339 [g401]

38. maltose O-acetyltransferase, EC 2.3.1.79
   Acetyl-CoA + Maltose <-> Acetyl-maltose + CoA  (cytosol)
   Genes: 0000000.0.peg.3522 [g412]

39. methylmalonyl-CoA epimerase, EC 5.1.99.1
   (R)-methylmalonyl-CoA(5-) <-> (S)-methylmalonyl-CoA(5-)  (cytosol)
   Genes: 0000000.0.peg.2892 [g434]

40. Methylmalonyl-CoA decarboxylase, EC 4.1.1.9
   H+ + (S)-methylmalonyl-CoA(5-) -> CO2 + Propanoyl-CoA  (cytosol)
   Genes: 0000000.0.peg.2888 [g432] and 0000000.0.peg.2891 [g433]

41. Phosphate acetyltransferase, EC 2.3.1.8
   phosphate + Propanoyl-CoA -> CoA + Propanoyl phosphate  (cytosol)
   Genes: 0000000.0.peg.555 [g544]

42. Propionate kinase, EC 2.7.2.1
   ADP + Propanoyl phosphate <-> ATP + propionate  (cytosol)
   Genes: 0000000.0.peg.554 [g35]

43. D-mannonate hydrolyase, EC 4.2.1.8
   D-Mannonate -> 2-Dehydro-3-deoxy-D-gluconate + H2O  (cytosol)
   Genes: 0000000.0.peg.3141 [g437]

44. 2-Oxobutanoate formate lyase, EC 2.3.1.54
   2-Oxobutanoate + CoA -> Formate + Propanoyl-CoA  (cytosol)
   Genes: 0000000.0.peg.2540 [g457] or 0000000.0.peg.408 [g458]

45. Phosphofructokinase, EC 2.7.1.11
   ATP + D-Tagatose 6-phosphate -> ADP + H+ + D-Tagatose 1,6-biphosphate  (cytosol)
   Genes: 0000000.0.peg.1598 [g486] or 0000000.0.peg.2737 [g487] or 0000000.0.peg.3632 [g488]

46. Phosphoglycolate phosphatase, EC 3.1.3.18
   2-phosphonatoglycolate(3-) + H2O -> glycolate + phosphate  (cytosol)
   Genes: 0000000.0.peg.1377 [g496] or 0000000.0.peg.2379 [g497]

47. L-rhamnose isomerase, EC 5.3.1.14
   L-Rhamnose <-> L-Rhamnulose  (cytosol)
   Genes: 0000000.0.peg.2001 [g557]

48. rhamnulokinase, EC 2.7.1.5
   ATP + L-Rhamnulose -> ADP + H+ + L-Rhamnulose 1-phosphate  (cytosol)
   Genes: 0000000.0.peg.2002 [g558] and 0000000.0.peg.2003 [g559]

49. sucrose hydrolyzing enzyme, EC 3.2.1.26
   H2O + Sucrose -> D-Fructose + D-glucose  (cytosol)

50. alpha,alpha-trehalase, EC 3.2.1.28
   H2O + Trehalose -> 2 D-glucose  (cytosol)

51. UDPglucose 4-epimerase, EC 5.1.3.2
   UDPglucose <-> UDP-D-galactose(2-)  (cytosol)
   Genes: 0000000.0.peg.3366 [g628]

52. UDPglucose--hexose-1-phosphate uridylyltransferase, EC 2.7.7.12
   (2R,3R,4S,5R,6R)-3,4,5-trihydroxy-6-(hydroxymethyl)oxan-2-yl phosphate + UDPglucose <-> D-Glucose 1-phosphate + UDP-D-galactose(2-)  (cytosol)

53. xylose isomerase, EC 5.3.1.5
   aldehydo-D-xylose <-> D-xylulose  (cytosol)
   Genes: 0000000.0.peg.829 [g653]

54. xylulokinase, EC 2.7.1.17
   ATP + D-xylulose -> ADP + H+ + D-xylulose 5-phosphate(2-)  (cytosol)
   Genes: 0000000.0.peg.830 [g654]

Subsystem: Alternate Carbon Metabolism